867_or_mb1_mdr_rdr_dp_mb2_lib_bz_fix (JorgeAEP/JorgeEspejel_MasterThesis): Methylglyoxal Metabolism
Organism: an organism or community that the file does not name
5 reactions and 9 genes.
The model file names no subsystems; reactions are grouped by the subsystem or pathway that their identifiers have in BiGG, VMH, KEGG or MetaCyc, so a group may be only a fragment of its pathway.

1. Lacaldehyde reductase (R-propane-1,2-diol forming) (LCARR), EC 1.1.1.77
   H+ + D-Lactaldehyde + NADH <=> (R)-Propane-1,2-diol + NAD+  (cytosol)

2. Methylglyoxal synthase (MGSA), EC 4.2.3.3
   Dihydroxyacetone phosphate => Methylglyoxal + Phosphate  (cytosol)
   Genes: NKCLLO_01231 or NKCLLO_01292 (can also be spontaneous)

3. Aldose reductase (methylglyoxal) (ALR2), EC 1.1.1.-
   H+ + Methylglyoxal + NADPH => Acetol cytosol + NADP+  (cytosol)
   Genes: NKCLLO_01777 or NKCLLO_02357 or NKCLLO_02700 or NKCLLO_02800 or NKCLLO_03990

4. Lactoylglutathione lyase (LGTHL), EC 4.4.1.5
   Reduced glutathione + Methylglyoxal => (R)-S-Lactoylglutathione  (cytosol)
   Genes: NKCLLO_01734

5. Hydroxyacylglutathione hydrolase (GLYOX), EC 3.1.2.6
   H2O + (R)-S-Lactoylglutathione => Reduced glutathione + H+ + D-Lactate  (cytosol)
   Genes: NKCLLO_01694